Terpenoid backbone biosynthesis in Streptococcus pneumoniae PCS8203
Subsystem of AGORA2 Streptococcus pneumoniae PCS8203, a genome-scale metabolic model of Streptococcus pneumoniae PCS8203, version 2.01. It holds 9 reactions and 1 gene.

1. 1-deoxy-D-xylulose 5-phosphate synthase, EC 4.1.3.37
   Glyceraldehyde 3-phosphate + proton + Pyruvate => Carbon dioxide + 1-deoxy-D-xylulose 5-phosphate  (cytosol)
   MetaNetX MNXR55306

2. 1-deoxy-D-xylulose reductoisomerase, EC 1.1.1.267
   1-deoxy-D-xylulose 5-phosphate + proton + Nicotinamide adenine dinucleotide phosphate - reduced => 2-C-methyl-D-erythritol 4-phosphate + Nicotinamide adenine dinucleotide phosphate  (cytosol)

3. 2-C-methyl-D-erythritol 4-phosphate cytidylyltransferase, EC 2.7.7.60
   2-C-methyl-D-erythritol 4-phosphate + CTP + proton => 4-(cytidine 5-diphospho)-2-C-methyl-D-erythritol + Diphosphate  (cytosol)
   Genes: Streptococcus_pneumoniae_PCS8203__.RAST.CDS.374
   MetaNetX MNXR69431

4. 4-(cytidine 5-diphospho)-2-C-methyl-D-erythritol kinase, EC 2.7.1.148
   4-(cytidine 5-diphospho)-2-C-methyl-D-erythritol + ATP => 2-phospho-4-(cytidine 5-diphospho)-2-C-methyl-D-erythritol + ADP + proton  (cytosol)
   MetaNetX MNXR1102

5. 2-C-methyl-D-erythritol 2,4-cyclodiphosphate synthase, EC 4.6.1.12
   2-phospho-4-(cytidine 5-diphospho)-2-C-methyl-D-erythritol => 2-C-methyl-D-erythritol 2,4-cyclodiphosphate + CMP  (cytosol)
   MetaNetX MNXR3474

6. 2C-methyl-D-erythritol 2,4 cyclodiphosphate dehydratase, EC 1.17.7.1
   2-C-methyl-D-erythritol 2,4-cyclodiphosphate + Nicotinamide adenine dinucleotide - reduced => 1-hydroxy-2-methyl-2-(E)-butenyl 4-diphosphate + Water + Nicotinamide adenine dinucleotide  (cytosol)
   MetaNetX MNXR55700

7. 1-hydroxy-2-methyl-2-(E)-butenyl 4-diphosphate reductase (dmpp), EC 1.17.1.2
   1-hydroxy-2-methyl-2-(E)-butenyl 4-diphosphate + proton + Nicotinamide adenine dinucleotide - reduced => Dimethylallyl diphosphate + Water + Nicotinamide adenine dinucleotide  (cytosol)
   MetaNetX MNXR68731

8. prenyl transferase, EC 2.5.1.30
   Farnesyl diphosphate + 4 Isopentenyl diphosphate => all-trans-Heptaprenyl diphosphate + 4 Diphosphate  (cytosol)

9. all-trans-Heptaprenyltransferase, EC 2.5.1.90
   all-trans-Heptaprenyl diphosphate + Isopentenyl diphosphate => all-trans-Octaprenyl diphosphate + Diphosphate  (cytosol)
   MetaNetX MNXR74518